Leptolyngbya_sp.O-77 (paromita98/RECONSTRUCTION-OF-GENOME-SCALE-METABOLIC-MODEL): L-threonine degradation I
Organism: an organism or community that the file does not name
4 reactions and 3 genes.

1. L-serine ammonia-lyase, EC 4.3.1.19, 4.2.1.16
   L-Serine => Pyruvate + NH3  (cytosol)
   Genes: NZ_AP017367_1_126402_125455
   KEGG R00220, R00223; MetaNetX MNXR104339

2. propanoyl-CoA:phosphate propanoyltransferase, EC 2.3.1.222
   Phosphate + Propionyl-CoA <=> CoA + Propionyl phosphate  (cytosol)
   Genes: NZ_AP017367_1_3553187_3551196
   KEGG R00921; MetaNetX MNXR102416

3. L-threonine ammonia-lyase (2-oxobutanoate-forming), EC 4.3.1.19, 4.2.1.16
   L-Threonine => NH3 + 2-Oxobutyrate  (cytosol)
   Genes: NZ_AP017367_1_126402_125455
   KEGG R00996; MetaNetX MNXR104714

4. ATP:branched-chain-fatty-acid 1-phosphotransferase, EC 2.7.2.7, 2.7.2.1, 2.7.2.15, 2.7.2.14
   H+ + ATP + Isobutyrate <=> ADP + 2-Methylpropionyl phosphate  (cytosol)
   Genes: NZ_AP017367_1_369981_371189
   KEGG R04002; MetaNetX MNXR108581